A KEGG organism pathway
Organism: Variovorax sp. PAMC 28711 (Prokaryotes > Bacteria > Betaproteobacteria > Variovorax) (part 1 of 2)
Derived from the reference map by orthology, which does not show that the pathway is active here.

[Reaction sequence 1]
1) Pyruvate <=> (S)-2-Acetolactate. (S)-2-Acetolactate + CO2 <=> 2 Pyruvate (R00226, EC 2.2.1.6). Catalysed by acetolactate synthase I/II/III large subunit: AX767_17175, AX767_20650; acetolactate synthase I/III small subunit: AX767_20645.
2) (S)-2-Acetolactate <=> 3-Hydroxy-3-methyl-2-oxobutanoic acid (R05071, EC 1.1.1.86). Catalysed by ketol-acid reductoisomerase: AX767_20640.
3) 3-Hydroxy-3-methyl-2-oxobutanoic acid <=> (R)-2,3-Dihydroxy-3-methylbutanoate. (R)-2,3-Dihydroxy-3-methylbutanoate + NADP+ <=> 3-Hydroxy-3-methyl-2-oxobutanoic acid + NADPH + H+ (R04440, EC 1.1.1.86). Catalysed by ketol-acid reductoisomerase: AX767_20640.
Alternative to steps 2-3: (S)-2-Acetolactate => (R)-2,3-Dihydroxy-3-methylbutanoate. (R)-2,3-Dihydroxy-3-methylbutanoate + NADP+ <=> (S)-2-Acetolactate + NADPH + H+ (R04439, EC 1.1.1.86). Catalysed by ketol-acid reductoisomerase: AX767_20640.
4) (R)-2,3-Dihydroxy-3-methylbutanoate <=> 3-Methyl-2-oxobutanoic acid. (R)-2,3-Dihydroxy-3-methylbutanoate <=> 3-Methyl-2-oxobutanoic acid + H2O (R04441, EC 4.2.1.9). Catalysed by dihydroxy-acid dehydratase: AX767_18485.
5) 3-Methyl-2-oxobutanoic acid <=> L-Valine. L-Valine + 2-Oxoglutarate <=> 3-Methyl-2-oxobutanoic acid + L-Glutamate (R01214, EC 2.6.1.42). Catalysed by branched-chain amino acid aminotransferase: AX767_09400.
6) New starting compound: 2-Oxobutanoate <=> (S)-2-Aceto-2-hydroxybutanoate. Pyruvate + 2-Oxobutanoate <=> (S)-2-Aceto-2-hydroxybutanoate + CO2 (R08648, EC 2.2.1.6). Catalysed by acetolactate synthase I/II/III large subunit: AX767_17175, AX767_20650; acetolactate synthase I/III small subunit: AX767_20645.
7) (S)-2-Aceto-2-hydroxybutanoate <=> (R)-3-Hydroxy-3-methyl-2-oxopentanoate (R05069, EC 1.1.1.86). Catalysed by ketol-acid reductoisomerase: AX767_20640.
8) (R)-3-Hydroxy-3-methyl-2-oxopentanoate <=> (R)-2,3-Dihydroxy-3-methylpentanoate. (R)-2,3-Dihydroxy-3-methylpentanoate + NADP+ <=> (R)-3-Hydroxy-3-methyl-2-oxopentanoate + NADPH + H+ (R05068, EC 1.1.1.86). Catalysed by ketol-acid reductoisomerase: AX767_20640.
9) (R)-2,3-Dihydroxy-3-methylpentanoate <=> (S)-3-Methyl-2-oxopentanoic acid. (R)-2,3-Dihydroxy-3-methylpentanoate <=> (S)-3-Methyl-2-oxopentanoic acid + H2O (R05070, EC 4.2.1.9). Catalysed by dihydroxy-acid dehydratase: AX767_18485.
10) (S)-3-Methyl-2-oxopentanoic acid <=> L-Isoleucine. L-Isoleucine + 2-Oxoglutarate <=> (S)-3-Methyl-2-oxopentanoic acid + L-Glutamate (R02199, EC 2.6.1.42). Catalysed by branched-chain amino acid aminotransferase: AX767_09400.

[Reaction sequence 2]
1) 5-Phospho-alpha-D-ribose 1-diphosphate <=> 1-(5-Phospho-D-ribosyl)-ATP. 1-(5-Phospho-D-ribosyl)-ATP + Diphosphate <=> ATP + 5-Phospho-alpha-D-ribose 1-diphosphate (R01071, EC 2.4.2.17). Catalysed by ATP phosphoribosyltransferase: hisG (AX767_05515).
2) 1-(5-Phospho-D-ribosyl)-ATP <=> Phosphoribosyl-AMP. 1-(5-Phospho-D-ribosyl)-ATP + H2O <=> Phosphoribosyl-AMP + Diphosphate (R04035, EC 3.6.1.31). Catalysed by phosphoribosyl-ATP pyrophosphohydrolase: AX767_05455.
3) Phosphoribosyl-AMP <=> 5-(5-Phospho-D-ribosylaminoformimino)-1-(5-phosphoribosyl)-imidazole-4-carboxamide. Phosphoribosyl-AMP + H2O <=> 5-(5-Phospho-D-ribosylaminoformimino)-1-(5-phosphoribosyl)-imidazole-4-carboxamide (R04037, EC 3.5.4.19). Catalysed by phosphoribosyl-AMP cyclohydrolase: hisI (AX767_05460).
4) 5-(5-Phospho-D-ribosylaminoformimino)-1-(5-phosphoribosyl)-imidazole-4-carboxamide <=> N-(5'-Phospho-D-1'-ribulosylformimino)-5-amino-1-(5''-phospho-D-ribosyl)-4-imidazolecarboxamide (R04640, EC 5.3.1.16). Catalysed by phosphoribosylformimino-5-aminoimidazole carboxamide ribotide isomerase: AX767_05475.
5) N-(5'-Phospho-D-1'-ribulosylformimino)-5-amino-1-(5''-phospho-D-ribosyl)-4-imidazolecarboxamide <=> D-erythro-1-(Imidazol-4-yl)glycerol 3-phosphate. N-(5'-Phospho-D-1'-ribulosylformimino)-5-amino-1-(5''-phospho-D-ribosyl)-4-imidazolecarboxamide + L-Glutamine <=> D-erythro-1-(Imidazol-4-yl)glycerol 3-phosphate + 1-(5'-Phosphoribosyl)-5-amino-4-imidazolecarboxamide + L-Glutamate (R04558, EC 4.3.2.10). Catalysed by imidazole glycerol-phosphate synthase subunit HisF: AX767_05465; imidazole glycerol-phosphate synthase subunit HisH: hisH (AX767_05480).
6) D-erythro-1-(Imidazol-4-yl)glycerol 3-phosphate <=> 3-(Imidazol-4-yl)-2-oxopropyl phosphate. D-erythro-1-(Imidazol-4-yl)glycerol 3-phosphate <=> 3-(Imidazol-4-yl)-2-oxopropyl phosphate + H2O (R03457, EC 4.2.1.19). Catalysed by imidazoleglycerol-phosphate dehydratase: AX767_05485.
7) 3-(Imidazol-4-yl)-2-oxopropyl phosphate <=> L-Histidinol phosphate. L-Histidinol phosphate + 2-Oxoglutarate <=> 3-(Imidazol-4-yl)-2-oxopropyl phosphate + L-Glutamate (R03243, EC 2.6.1.9). Catalysed by histidinol-phosphate aminotransferase: AX767_05490, AX767_15550, AX767_18615.
8) L-Histidinol phosphate <=> L-Histidinol. L-Histidinol phosphate + H2O <=> L-Histidinol + Orthophosphate (R03013, EC 3.1.3.15). Catalysed by histidinol-phosphatase: AX767_06295.
9) L-Histidinol <=> L-Histidinal. L-Histidinol + NAD+ <=> L-Histidinal + NADH + H+ (R03012, EC 1.1.1.23). Catalysed by histidinol dehydrogenase: AX767_05510.
10) L-Histidinal <=> L-Histidine. L-Histidinal + H2O + NAD+ <=> L-Histidine + NADH + H+ (R01163, EC 1.1.1.23). Catalysed by histidinol dehydrogenase: AX767_05510.

[Reaction sequence 3]
1) GTP <=> 2,5-Diamino-6-(5-phospho-D-ribosylamino)pyrimidin-4(3H)-one. GTP + 4 H2O <=> Formate + 2,5-Diamino-6-(5-phospho-D-ribosylamino)pyrimidin-4(3H)-one + 2 Orthophosphate (R00425, EC 3.5.4.25). Catalysed by 3,4-dihydroxy 2-butanone 4-phosphate synthase / GTP cyclohydrolase II: AX767_18030.
2) 2,5-Diamino-6-(5-phospho-D-ribosylamino)pyrimidin-4(3H)-one <=> 5-Amino-6-(5'-phosphoribosylamino)uracil. 2,5-Diamino-6-(5-phospho-D-ribosylamino)pyrimidin-4(3H)-one + H2O <=> 5-Amino-6-(5'-phosphoribosylamino)uracil + Ammonia (R03459, EC 3.5.4.26). Catalysed by diaminohydroxyphosphoribosylaminopyrimidine deaminase / 5-amino-6-(5-phosphoribosylamino)uracil reductase: AX767_18040.
3) 5-Amino-6-(5'-phosphoribosylamino)uracil <=> 5-Amino-6-(5'-phospho-D-ribitylamino)uracil. 5-Amino-6-(5'-phospho-D-ribitylamino)uracil + NADP+ <=> 5-Amino-6-(5'-phosphoribosylamino)uracil + NADPH + H+ (R03458, EC 1.1.1.193). Catalysed by diaminohydroxyphosphoribosylaminopyrimidine deaminase / 5-amino-6-(5-phosphoribosylamino)uracil reductase: AX767_18040.
4) 5-Amino-6-(5'-phospho-D-ribitylamino)uracil <=> 5-Amino-6-(1-D-ribitylamino)uracil. 5-Amino-6-(5'-phospho-D-ribitylamino)uracil + H2O <=> 5-Amino-6-(1-D-ribitylamino)uracil + Orthophosphate (R07280, EC 3.1.3.104). Catalysed by FMN hydrolase / 5-amino-6-(5-phospho-D-ribitylamino)uracil phosphatase: AX767_18350.
5) New starting compound: D-Ribulose 5-phosphate <=> L-3,4-Dihydroxybutan-2-one 4-phosphate. D-Ribulose 5-phosphate <=> L-3,4-Dihydroxybutan-2-one 4-phosphate + Formate (R07281, EC 4.1.99.12). Catalysed by 3,4-dihydroxy 2-butanone 4-phosphate synthase / GTP cyclohydrolase II: AX767_18030.
6) 5-Amino-6-(1-D-ribitylamino)uracil + L-3,4-Dihydroxybutan-2-one 4-phosphate <=> 6,7-Dimethyl-8-(D-ribityl)lumazine. 5-Amino-6-(1-D-ribitylamino)uracil + L-3,4-Dihydroxybutan-2-one 4-phosphate <=> 6,7-Dimethyl-8-(D-ribityl)lumazine + 2 H2O + Orthophosphate (R04457, EC 2.5.1.78). Catalysed by 6,7-dimethyl-8-ribityllumazine synthase: AX767_17115, AX767_18025.
7) 6,7-Dimethyl-8-(D-ribityl)lumazine <=> Riboflavin. 2 6,7-Dimethyl-8-(D-ribityl)lumazine <=> Riboflavin + 5-Amino-6-(1-D-ribitylamino)uracil (R00066, EC 2.5.1.9). Catalysed by riboflavin synthase: AX767_18035.
8) Riboflavin <=> FMN. ATP + Riboflavin <=> ADP + FMN (R00549, EC 2.7.1.26). Catalysed by riboflavin kinase / FMN adenylyltransferase: AX767_14550.
9) FMN <=> FAD. ATP + FMN <=> Diphosphate + FAD (R00161, EC 2.7.7.2). Catalysed by riboflavin kinase / FMN adenylyltransferase: AX767_14550.

[Reaction sequence 4]
1) L-Glutamate <=> L-Glutamyl-tRNA(Glu). tRNA(Glu) + L-Glutamate + ATP <=> L-Glutamyl-tRNA(Glu) + Diphosphate + AMP (R05578, EC 6.1.1.17). Catalysed by glutamyl-tRNA synthetase: AX767_03875.
2) L-Glutamyl-tRNA(Glu) <=> (S)-4-Amino-5-oxopentanoate. L-Glutamyl-tRNA(Glu) + NADPH + H+ <=> (S)-4-Amino-5-oxopentanoate + tRNA(Glu) + NADP+ (R04109, EC 1.2.1.70). Catalysed by glutamyl-tRNA reductase: AX767_05160.
3) (S)-4-Amino-5-oxopentanoate <=> 5-Aminolevulinate. 5-Aminolevulinate <=> (S)-4-Amino-5-oxopentanoate (R02272, EC 5.4.3.8). Catalysed by glutamate-1-semialdehyde 2,1-aminomutase: AX767_13685.
4) 5-Aminolevulinate <=> Porphobilinogen. 2 5-Aminolevulinate <=> Porphobilinogen + 2 H2O (R00036, EC 4.2.1.24). Catalysed by porphobilinogen synthase: AX767_09020.
5) Porphobilinogen <=> Hydroxymethylbilane. 4 Porphobilinogen + H2O <=> Hydroxymethylbilane + 4 Ammonia (R00084, EC 2.5.1.61). Catalysed by hydroxymethylbilane synthase: AX767_14930.
6) Hydroxymethylbilane <=> Uroporphyrinogen III. Hydroxymethylbilane <=> Uroporphyrinogen III + H2O (R03165, EC 4.2.1.75). Catalysed by uroporphyrinogen-III synthase: AX767_14935.
7) Uroporphyrinogen III <=> Coproporphyrinogen III. Uroporphyrinogen III <=> Coproporphyrinogen III + 4 CO2 (R03197, EC 4.1.1.37). Catalysed by uroporphyrinogen decarboxylase: AX767_12880.
8) Coproporphyrinogen III <=> Protoporphyrinogen IX. Coproporphyrinogen III + Oxygen <=> Protoporphyrinogen IX + 2 CO2 + 2 H2O (R03220, EC 1.3.3.3). Catalysed by coproporphyrinogen III oxidase: AX767_19285.
9) Protoporphyrinogen IX => Protoporphyrin. Protoporphyrinogen IX + 3 Acceptor <=> Protoporphyrin + 3 Reduced acceptor (R12605, EC 1.3.99.-). Catalysed by protoporphyrinogen IX oxidase: AX767_09015.
10) Protoporphyrin <=> Heme. Protoporphyrin + Fe2+ <=> Heme + 2 H+ (R00310, EC 4.98.1.1). Catalysed by protoporphyrin/coproporphyrin ferrochelatase: AX767_18345.

[Reaction sequence 5]
1) Chorismate <=> Anthranilate. Chorismate + Ammonia <=> Anthranilate + Pyruvate + H2O (R00985, EC 4.1.3.27). Catalysed by anthranilate synthase component I: AX767_12680; anthranilate synthase component II: AX767_12690. Alternatively: Chorismate + L-Glutamine <=> Anthranilate + Pyruvate + L-Glutamate (R00986, EC 4.1.3.27). Catalysed by anthranilate synthase component I: AX767_12680; anthranilate synthase component II: AX767_12690.
2) Anthranilate <=> N-(5-Phospho-D-ribosyl)anthranilate. N-(5-Phospho-D-ribosyl)anthranilate + Diphosphate <=> Anthranilate + 5-Phospho-alpha-D-ribose 1-diphosphate (R01073, EC 2.4.2.18). Catalysed by anthranilate phosphoribosyltransferase: trpD (AX767_12700).
3) N-(5-Phospho-D-ribosyl)anthranilate <=> 1-(2-Carboxyphenylamino)-1-deoxy-D-ribulose 5-phosphate (R03509, EC 5.3.1.24). Catalysed by phosphoribosylanthranilate isomerase: AX767_15205.
4) 1-(2-Carboxyphenylamino)-1-deoxy-D-ribulose 5-phosphate <=> Indoleglycerol phosphate. 1-(2-Carboxyphenylamino)-1-deoxy-D-ribulose 5-phosphate <=> Indoleglycerol phosphate + CO2 + H2O (R03508, EC 4.1.1.48). Catalysed by indole-3-glycerol phosphate synthase: trpC (AX767_12705).
5) Indoleglycerol phosphate <=> L-Tryptophan. L-Serine + Indoleglycerol phosphate <=> L-Tryptophan + D-Glyceraldehyde 3-phosphate + H2O (R02722, EC 4.2.1.20). Catalysed by tryptophan synthase alpha chain: AX767_15195; tryptophan synthase beta chain: AX767_15200.

[Reaction sequence 6]
1) L-Aspartate <=> 4-Phospho-L-aspartate. ATP + L-Aspartate <=> ADP + 4-Phospho-L-aspartate (R00480, EC 2.7.2.4). Catalysed by aspartate kinase: AX767_18150.
2) 4-Phospho-L-aspartate <=> L-Aspartate 4-semialdehyde. L-Aspartate 4-semialdehyde + Orthophosphate + NADP+ <=> 4-Phospho-L-aspartate + NADPH + H+ (R02291, EC 1.2.1.11). Catalysed by aspartate-semialdehyde dehydrogenase: AX767_15220.
3) L-Aspartate 4-semialdehyde <=> L-Homoserine. L-Homoserine + NAD+ <=> L-Aspartate 4-semialdehyde + NADH + H+ (R01773, EC 1.1.1.3). Catalysed by homoserine dehydrogenase: AX767_17015. Alternatively: L-Homoserine + NADP+ <=> L-Aspartate 4-semialdehyde + NADPH + H+ (R01775, EC 1.1.1.3). Catalysed by homoserine dehydrogenase: AX767_17015.
4) L-Homoserine <=> O-Phospho-L-homoserine. ATP + L-Homoserine <=> ADP + O-Phospho-L-homoserine (R01771, EC 2.7.1.39). Catalysed by homoserine kinase type II: AX767_15615.
5) O-Phospho-L-homoserine <=> L-Threonine. O-Phospho-L-homoserine + H2O <=> L-Threonine + Orthophosphate (R01466, EC 4.2.3.1). Catalysed by threonine synthase: AX767_17020.

[Reaction sequence 7]
1) 3-Methyl-2-oxobutanoic acid + Acetyl-CoA <=> alpha-Isopropylmalate. alpha-Isopropylmalate + CoA <=> Acetyl-CoA + 3-Methyl-2-oxobutanoic acid + H2O (R01213, EC 2.3.3.13). Catalysed by 2-isopropylmalate synthase: AX767_20625, AX767_20630.
2) alpha-Isopropylmalate <=> (2R,3S)-3-Isopropylmalate. alpha-Isopropylmalate <=> 2-Isopropylmaleate + H2O (R03968, EC 4.2.1.33). Catalysed by 3-isopropylmalate/(R)-2-methylmalate dehydratase large subunit: AX767_01690, AX767_15235; 3-isopropylmalate/(R)-2-methylmalate dehydratase small subunit: AX767_01695, AX767_15230. Then: (2R,3S)-3-Isopropylmalate <=> 2-Isopropylmaleate + H2O (R04001, EC 4.2.1.33). Catalysed by 3-isopropylmalate/(R)-2-methylmalate dehydratase large subunit: AX767_01690, AX767_15235; 3-isopropylmalate/(R)-2-methylmalate dehydratase small subunit: AX767_01695, AX767_15230.
3) (2R,3S)-3-Isopropylmalate => 4-Methyl-2-oxopentanoate. (2R,3S)-3-Isopropylmalate + NAD+ <=> (2S)-2-Isopropyl-3-oxosuccinate + NADH + H+ (R04426, EC 1.1.1.85). Catalysed by 3-isopropylmalate dehydrogenase: AX767_15225. Then: 4-Methyl-2-oxopentanoate + CO2 <=> (2S)-2-Isopropyl-3-oxosuccinate (R01652). Non-enzymatic.

[Reaction sequence 8]
1) D-Glucose 1-phosphate <=> dTDP-glucose. dTTP + D-Glucose 1-phosphate <=> Diphosphate + dTDP-glucose (R02328, EC 2.7.7.24). Catalysed by glucose-1-phosphate thymidylyltransferase: AX767_07520.
2) dTDP-glucose <=> dTDP-4-oxo-6-deoxy-D-glucose. dTDP-glucose <=> dTDP-4-oxo-6-deoxy-D-glucose + H2O (R06513, EC 4.2.1.46). Catalysed by dTDP-glucose 4,6-dehydratase: AX767_07530.
3) dTDP-4-oxo-6-deoxy-D-glucose <=> dTDP-4-dehydro-beta-L-rhamnose (R06514, EC 5.1.3.13). Catalysed by dTDP-4-dehydrorhamnose 3,5-epimerase: AX767_07515.
4) dTDP-4-dehydro-beta-L-rhamnose <=> dTDP-L-rhamnose. dTDP-L-rhamnose + NADP+ <=> dTDP-4-dehydro-beta-L-rhamnose + NADPH + H+ (R02777, EC 1.1.1.133). Catalysed by dTDP-4-dehydrorhamnose reductase: AX767_07525.

[Reaction sequence 9]
1) Chorismate <=> Prephenate (R01715, EC 5.4.99.5). Catalysed by chorismate mutase / prephenate dehydratase: AX767_15990.
2) Prephenate <=> Phenylpyruvate. Prephenate <=> Phenylpyruvate + H2O + CO2 (R01373, EC 4.2.1.51). Catalysed by chorismate mutase / prephenate dehydratase: AX767_15990.
3) Phenylpyruvate <=> L-Phenylalanine. L-Phenylalanine + 2-Oxoglutarate <=> Phenylpyruvate + L-Glutamate (R00694, EC 2.6.1.57, 2.6.1.9). Catalysed by histidinol-phosphate aminotransferase: AX767_05490, AX767_15550, AX767_18615; aromatic-amino-acid transaminase: AX767_00995.

[Reaction sequence 10]
1) L-Serine <=> O-Acetyl-L-serine. L-Serine + Acetyl-CoA <=> O-Acetyl-L-serine + CoA (R00586, EC 2.3.1.30). Catalysed by serine O-acetyltransferase: AX767_02585, AX767_20330.
2) O-Acetyl-L-serine + Hydrogen sulfide <=> L-Cysteine. O-Acetyl-L-serine + Hydrogen sulfide <=> L-Cysteine + Acetate (R00897, EC 2.5.1.47). Catalysed by cysteine synthase: AX767_07165.

[Reaction sequence 11 (genes listed for only part of it)]
1) D-Glyceraldehyde 3-phosphate + Pyruvate <=> 1-Deoxy-D-xylulose 5-phosphate. Pyruvate + D-Glyceraldehyde 3-phosphate <=> 1-Deoxy-D-xylulose 5-phosphate + CO2 (R05636, EC 2.2.1.7). Catalysed by 1-deoxy-D-xylulose-5-phosphate synthase: AX767_15695.
2) 1-Deoxy-D-xylulose 5-phosphate <=> 2-C-Methyl-D-erythritol 4-phosphate. 2-C-Methyl-D-erythritol 4-phosphate + NADP+ <=> 1-Deoxy-D-xylulose 5-phosphate + NADPH + H+ (R05688, EC 1.1.1.267). Catalysed by 1-deoxy-D-xylulose-5-phosphate reductoisomerase: AX767_18845.
3) 2-C-Methyl-D-erythritol 4-phosphate <=> 4-(Cytidine 5'-diphospho)-2-C-methyl-D-erythritol. 2-C-Methyl-D-erythritol 4-phosphate + CTP <=> 4-(Cytidine 5'-diphospho)-2-C-methyl-D-erythritol + Diphosphate (R05633, EC 2.7.7.60). Catalysed by 2-C-methyl-D-erythritol 4-phosphate cytidylyltransferase: AX767_18730.
4) 4-(Cytidine 5'-diphospho)-2-C-methyl-D-erythritol <=> 2-Phospho-4-(cytidine 5'-diphospho)-2-C-methyl-D-erythritol. 4-(Cytidine 5'-diphospho)-2-C-methyl-D-erythritol + ATP <=> 2-Phospho-4-(cytidine 5'-diphospho)-2-C-methyl-D-erythritol + ADP (R05634, EC 2.7.1.148). Catalysed by 4-diphosphocytidyl-2-C-methyl-D-erythritol kinase: ipk (AX767_14190).
5) 2-Phospho-4-(cytidine 5'-diphospho)-2-C-methyl-D-erythritol <=> 2-C-Methyl-D-erythritol 2,4-cyclodiphosphate. 2-Phospho-4-(cytidine 5'-diphospho)-2-C-methyl-D-erythritol <=> 2-C-Methyl-D-erythritol 2,4-cyclodiphosphate + CMP (R05637, EC 4.6.1.12). Catalysed by 2-C-methyl-D-erythritol 2,4-cyclodiphosphate synthase: AX767_18735.
6) 2-C-Methyl-D-erythritol 2,4-cyclodiphosphate <=> 1-Hydroxy-2-methyl-2-butenyl 4-diphosphate. 2-C-Methyl-D-erythritol 2,4-cyclodiphosphate + 2 Reduced ferredoxin <=> 1-Hydroxy-2-methyl-2-butenyl 4-diphosphate + H2O + 2 Oxidized ferredoxin (R08689, EC 1.17.7.1). Catalysed by (E)-4-hydroxy-3-methylbut-2-enyl-diphosphate synthase: ispG (AX767_00740). Alternatively: 1-Hydroxy-2-methyl-2-butenyl 4-diphosphate + H2O + Oxidized flavodoxin <=> 2-C-Methyl-D-erythritol 2,4-cyclodiphosphate + Reduced flavodoxin (R10859, EC 1.17.7.3). Catalysed by (E)-4-hydroxy-3-methylbut-2-enyl-diphosphate synthase: ispG.
7) 1-Hydroxy-2-methyl-2-butenyl 4-diphosphate <=> Isopentenyl diphosphate. 1-Hydroxy-2-methyl-2-butenyl 4-diphosphate + 2 Reduced ferredoxin + 2 H+ <=> Isopentenyl diphosphate + 2 Oxidized ferredoxin + H2O (R05884, EC 1.17.7.4). Catalysed by 4-hydroxy-3-methylbut-2-en-1-yl diphosphate reductase: ispH (AX767_04665).
8) Isopentenyl diphosphate <=> Dimethylallyl diphosphate. Reaction R01123. No gene is listed for this step.

[Reaction sequence 12 (genes listed for only part of it)]
1) L-Aspartate <=> 4-Phospho-L-aspartate. Reaction R00480 (AX767_18150), as in step 1 of reaction sequence 6.
2) 4-Phospho-L-aspartate <=> L-Aspartate 4-semialdehyde. Reaction R02291 (AX767_15220), as in step 2 of reaction sequence 6.
3) L-Aspartate 4-semialdehyde <=> (2S,4S)-4-Hydroxy-2,3,4,5-tetrahydrodipicolinate. L-Aspartate 4-semialdehyde + Pyruvate <=> (2S,4S)-4-Hydroxy-2,3,4,5-tetrahydrodipicolinate + H2O (R10147, EC 4.3.3.7). Catalysed by 4-hydroxy-tetrahydrodipicolinate synthase: AX767_02085, AX767_04560, AX767_12995, AX767_17395.
4) (2S,4S)-4-Hydroxy-2,3,4,5-tetrahydrodipicolinate <=> 2,3,4,5-Tetrahydrodipicolinate. 2,3,4,5-Tetrahydrodipicolinate + NAD+ + H2O <=> (2S,4S)-4-Hydroxy-2,3,4,5-tetrahydrodipicolinate + NADH + H+ (R04198, EC 1.17.1.8). Catalysed by 4-hydroxy-tetrahydrodipicolinate reductase: AX767_11800. Alternatively: 2,3,4,5-Tetrahydrodipicolinate + NADP+ + H2O <=> (2S,4S)-4-Hydroxy-2,3,4,5-tetrahydrodipicolinate + NADPH + H+ (R04199, EC 1.17.1.8). Catalysed by 4-hydroxy-tetrahydrodipicolinate reductase: AX767_11800.
5) 2,3,4,5-Tetrahydrodipicolinate <=> LL-2,6-Diaminoheptanedioate. Reaction R07613. No gene is listed for this step.
6) LL-2,6-Diaminoheptanedioate <=> meso-2,6-Diaminoheptanedioate (R02735, EC 5.1.1.7). Catalysed by diaminopimelate epimerase: AX767_07010.
7) meso-2,6-Diaminoheptanedioate <=> L-Lysine. meso-2,6-Diaminoheptanedioate <=> L-Lysine + CO2 (R00451, EC 4.1.1.20). Catalysed by diaminopimelate decarboxylase: AX767_05655.

[Reaction sequence 13 (genes listed for only part of it)]
1) Chorismate <=> 4-Hydroxybenzoate. 4-Hydroxybenzoate + Pyruvate <=> Chorismate (R01302, EC 4.1.3.40). Catalysed by chorismate lyase / 3-hydroxybenzoate synthase: AX767_19270.
2) 4-Hydroxybenzoate + all-trans-Polyprenyl diphosphate <=> 4-Hydroxy-3-polyprenylbenzoate. all-trans-Polyprenyl diphosphate + 4-Hydroxybenzoate <=> 4-Hydroxy-3-polyprenylbenzoate + Diphosphate (R05000, EC 2.5.1.39). Catalysed by 4-hydroxybenzoate polyprenyltransferase: AX767_08160.
3) 4-Hydroxy-3-polyprenylbenzoate <=> 2-Polyprenylphenol. Reaction R04985. No gene is listed for this step.
4) 2-Polyprenylphenol <=> 2-Polyprenyl-6-hydroxyphenol. Reaction R08768. No gene is listed for this step.
5) 2-Polyprenyl-6-hydroxyphenol <=> 2-Polyprenyl-6-methoxyphenol. 2-Polyprenyl-6-hydroxyphenol + S-Adenosyl-L-methionine <=> 2-Polyprenyl-6-methoxyphenol + S-Adenosyl-L-homocysteine (R08769, EC 2.1.1.222). Catalysed by 2-polyprenyl-6-hydroxyphenyl methylase / 3-demethylubiquinone-9 3-methyltransferase: AX767_16015, AX767_17615.
6) 2-Polyprenyl-6-methoxyphenol <=> 2-Methoxy-6-all-trans-polyprenyl-1,4-benzoquinol. Reaction R12658. No gene is listed for this step.
7) 2-Methoxy-6-all-trans-polyprenyl-1,4-benzoquinol <=> 5-Methoxy-2-methyl-3-(all-trans-polyprenyl)benzene-1,4-diol. S-Adenosyl-L-methionine + 2-Methoxy-6-all-trans-polyprenyl-1,4-benzoquinol <=> S-Adenosyl-L-homocysteine + 5-Methoxy-2-methyl-3-(all-trans-polyprenyl)benzene-1,4-diol (R09737, EC 2.1.1.201). Catalysed by demethylmenaquinone methyltransferase / 2-methoxy-6-polyprenyl-1,4-benzoquinol methylase: AX767_05105.
8) 5-Methoxy-2-methyl-3-(all-trans-polyprenyl)benzene-1,4-diol <=> 3-Demethylubiquinol. 5-Methoxy-2-methyl-3-(all-trans-polyprenyl)benzene-1,4-diol + Reduced acceptor + Oxygen <=> 3-Demethylubiquinol + Acceptor + H2O (R12067, EC 1.14.99.60). Catalysed by 3-demethoxyubiquinol 3-hydroxylase: AX767_05895.
9) 3-Demethylubiquinol <=> Ubiquinol. S-Adenosyl-L-methionine + 3-Demethylubiquinol <=> S-Adenosyl-L-homocysteine + Ubiquinol (R12657, EC 2.1.1.64). Catalysed by 2-polyprenyl-6-hydroxyphenyl methylase / 3-demethylubiquinone-9 3-methyltransferase: AX767_16015, AX767_17615.

[Reaction sequence 14 (genes listed for only part of it)]
1) Phosphoenolpyruvate + D-Erythrose 4-phosphate <=> 2-Dehydro-3-deoxy-D-arabino-heptonate 7-phosphate. Phosphoenolpyruvate + D-Erythrose 4-phosphate + H2O <=> 2-Dehydro-3-deoxy-D-arabino-heptonate 7-phosphate + Orthophosphate (R01826, EC 2.5.1.54). Catalysed by 3-deoxy-7-phosphoheptulonate synthase: AX767_06810.
2) 2-Dehydro-3-deoxy-D-arabino-heptonate 7-phosphate <=> 3-Dehydroquinate. 2-Dehydro-3-deoxy-D-arabino-heptonate 7-phosphate <=> 3-Dehydroquinate + Orthophosphate (R03083, EC 4.2.3.4). Catalysed by 3-dehydroquinate synthase: AX767_05605.
3) 3-Dehydroquinate <=> 3-Dehydroshikimate. 3-Dehydroquinate <=> 3-Dehydroshikimate + H2O (R03084, EC 4.2.1.10). Catalysed by 3-dehydroquinate dehydratase II: AX767_16290.
4) 3-Dehydroshikimate <=> Shikimate. Shikimate + NADP+ <=> 3-Dehydroshikimate + NADPH + H+ (R02413, EC 1.1.1.25). Catalysed by shikimate dehydrogenase: aroE (AX767_06855).
5) Shikimate <=> Shikimate 3-phosphate. ATP + Shikimate <=> ADP + Shikimate 3-phosphate (R02412, EC 2.7.1.71). Catalysed by shikimate kinase: AX767_05610.
6) Shikimate 3-phosphate <=> 5-O-(1-Carboxyvinyl)-3-phosphoshikimate. Reaction R03460. No gene is listed for this step.
7) 5-O-(1-Carboxyvinyl)-3-phosphoshikimate <=> Chorismate. Reaction R01714. No gene is listed for this step.

[Reaction sequence 15 (genes listed for only part of it)]
1) Acetyl-CoA + Oxaloacetate <=> Citrate. Reaction R00351. No gene is listed for this step.
2) Citrate <=> cis-Aconitate. Citrate <=> cis-Aconitate + H2O (R01325, EC 4.2.1.3). Catalysed by aconitate hydratase 2 / 2-methylisocitrate dehydratase: AX767_15305.
3) cis-Aconitate <=> Isocitrate. Isocitrate <=> cis-Aconitate + H2O (R01900, EC 4.2.1.3). Catalysed by aconitate hydratase 2 / 2-methylisocitrate dehydratase: AX767_15305.
4) Isocitrate <=> Glyoxylate. Isocitrate <=> Succinate + Glyoxylate (R00479, EC 4.1.3.1). Catalysed by isocitrate/methylisocitrate lyase: AX767_17195.
5) Acetyl-CoA + Glyoxylate <=> (S)-Malate. (S)-Malate + CoA <=> Acetyl-CoA + H2O + Glyoxylate (R00472, EC 2.3.3.9). Catalysed by malate synthase: AX767_12235.
6) (S)-Malate <=> Oxaloacetate. (S)-Malate + NAD+ <=> Oxaloacetate + NADH + H+ (R00342, EC 1.1.1.37). Catalysed by malate dehydrogenase: AX767_15285.

[Reaction sequence 16 (genes listed for only part of it)]
1) D-Glucose 1-phosphate <=> ADP-glucose. ATP + D-Glucose 1-phosphate <=> Diphosphate + ADP-glucose (R00948, EC 2.7.7.27). Catalysed by glucose-1-phosphate adenylyltransferase: glgC (AX767_11825).
2) ADP-glucose <=> Amylose. ADP-glucose + Amylose <=> ADP + Amylose (R02421, EC 2.4.1.21). Catalysed by starch synthase: AX767_11820.
3) Amylose <=> Starch (R02110, EC 2.4.1.18). Catalysed by 1,4-alpha-glucan branching enzyme: AX767_11845.
4) Starch <=> Maltodextrin. Starch + n H2O <=> (n+1) Maltodextrin (R11261, EC 3.2.1.68). Catalysed by isoamylase: AX767_10865.
5) Maltodextrin <=> 1-alpha-D-[(1->4)-alpha-D-Glucosyl](n-1)-alpha-D-glucopyranoside. Reaction R01824. No gene is listed for this step.
6) 1-alpha-D-[(1->4)-alpha-D-Glucosyl](n-1)-alpha-D-glucopyranoside <=> alpha,alpha-Trehalose. 1-alpha-D-[(1->4)-alpha-D-Glucosyl](n-1)-alpha-D-glucopyranoside + H2O <=> alpha,alpha-Trehalose + Maltodextrin (R11256, EC 3.2.1.141). Catalysed by maltooligosyltrehalose trehalohydrolase: AX767_16205.

[Reaction sequence 17 (genes listed for only part of it)]
1) Ammonia <=> L-Glutamine. ATP + L-Glutamate + Ammonia <=> ADP + Orthophosphate + L-Glutamine (R00253, EC 6.3.1.2). Catalysed by glutamine synthetase: glnA (AX767_16070).
2) L-Glutamine <=> Carbamoyl phosphate. 2 ATP + L-Glutamine + HCO3- + H2O <=> 2 ADP + Orthophosphate + L-Glutamate + Carbamoyl phosphate (R00575, EC 6.3.5.5). Catalysed by carbamoyl-phosphate synthase large subunit: carB (AX767_18900); carbamoyl-phosphate synthase small subunit: AX767_18895.
3) Carbamoyl phosphate <=> L-Citrulline. Carbamoyl phosphate + L-Ornithine <=> Orthophosphate + L-Citrulline (R01398, EC 2.1.3.3). Catalysed by ornithine carbamoyltransferase: AX767_15420.
4) L-Citrulline <=> N-(L-Arginino)succinate. ATP + L-Citrulline + L-Aspartate <=> AMP + Diphosphate + N-(L-Arginino)succinate (R01954, EC 6.3.4.5). Catalysed by argininosuccinate synthase: AX767_05975.
5) N-(L-Arginino)succinate <=> L-Arginine. N-(L-Arginino)succinate <=> Fumarate + L-Arginine (R01086, EC 4.3.2.1). Catalysed by argininosuccinate lyase: AX767_14875.
6) L-Arginine <=> CO2 + Ammonia. Reaction R13308. No gene is listed for this step.

[Reaction sequence 18 (genes listed for only part of it)]
1) Dimethylallyl diphosphate + Isopentenyl diphosphate <=> Geranyl diphosphate. Dimethylallyl diphosphate + Isopentenyl diphosphate <=> Diphosphate + Geranyl diphosphate (R01658, EC 2.5.1.1). Catalysed by farnesyl diphosphate synthase: AX767_15690.
2) Geranyl diphosphate + Isopentenyl diphosphate <=> trans,trans-Farnesyl diphosphate. Geranyl diphosphate + Isopentenyl diphosphate <=> Diphosphate + trans,trans-Farnesyl diphosphate (R02003, EC 2.5.1.10). Catalysed by farnesyl diphosphate synthase: AX767_15690.
3) trans,trans-Farnesyl diphosphate + Isopentenyl diphosphate <=> Geranylgeranyl diphosphate. Reaction R02061. No gene is listed for this step.

[Reaction sequence 19 (genes listed for only part of it)]
1) Lycopene <=> gamma-Carotene (R05341, EC 5.5.1.19). Catalysed by lycopene beta-cyclase: AX767_17625.
2) gamma-Carotene <=> beta-Carotene (R03824, EC 5.5.1.19). Catalysed by lycopene beta-cyclase: AX767_17625.
3) beta-Carotene <=> beta-Cryptoxanthin. Reaction R07558. No gene is listed for this step.
4) beta-Cryptoxanthin <=> Zeaxanthin. Reaction R07559. No gene is listed for this step.

[Further reactions]
3-Oxo-OPC8-CoA <=> OPC6-CoA. OPC6-CoA + Acetyl-CoA <=> CoA + 3-Oxo-OPC8-CoA (R07891, EC 2.3.1.16). Catalysed by acetyl-CoA acyltransferase: AX767_04035, AX767_11980, AX767_20110, AX767_07300.
3-Oxo-OPC6-CoA <=> OPC4-CoA. OPC4-CoA + Acetyl-CoA <=> CoA + 3-Oxo-OPC6-CoA (R07895, EC 2.3.1.16). Catalysed by acetyl-CoA acyltransferase: AX767_04035, AX767_11980, AX767_20110, AX767_07300.
3-Oxo-OPC4-CoA <=> (+)-7-Isojasmonic acid CoA. (+)-7-Isojasmonic acid CoA + Acetyl-CoA <=> CoA + 3-Oxo-OPC4-CoA (R07899, EC 2.3.1.16). Catalysed by acetyl-CoA acyltransferase: AX767_04035, AX767_11980, AX767_20110, AX767_07300.
Geranylgeranyl diphosphate <=> Prephytoene diphosphate. 2 Geranylgeranyl diphosphate <=> Diphosphate + Prephytoene diphosphate (R02065, EC 2.5.1.32). Catalysed by 15-cis-phytoene synthase: AX767_18365.
Prephytoene diphosphate <=> 15-cis-Phytoene. Prephytoene diphosphate <=> Diphosphate + 15-cis-Phytoene (R04218, EC 2.5.1.32). Catalysed by 15-cis-phytoene synthase: AX767_18365.
Acetyl-CoA <=> Acetoacetyl-CoA. 2 Acetyl-CoA <=> CoA + Acetoacetyl-CoA (R00238, EC 2.3.1.16, 2.3.1.9). Catalysed by acetyl-CoA C-acetyltransferase: AX767_01115, AX767_04035, AX767_11980, AX767_13245, AX767_17060, AX767_20110; acetyl-CoA acyltransferase: AX767_04035, AX767_11980, AX767_20110, AX767_07300.
1,4-Dihydroxy-2-naphthoyl-CoA <=> 1,4-Dihydroxy-2-naphthoate. 1,4-Dihydroxy-2-naphthoyl-CoA + H2O <=> 1,4-Dihydroxy-2-naphthoate + CoA (R07262, EC 3.1.2.28). Catalysed by 1,4-dihydroxy-2-naphthoyl-CoA hydrolase: AX767_10175.
2-Phosphoglycolate <=> Glycolate. 2-Phosphoglycolate + H2O <=> Glycolate + Orthophosphate (R01334, EC 3.1.3.18). Catalysed by phosphoglycolate phosphatase: AX767_12675, AX767_15020.
Glycolate + Oxygen <=> Glyoxylate + Hydrogen peroxide (R00475, EC 1.1.3.15). Catalysed by glycolate dehydrogenase FAD-linked subunit: AX767_08340; glycolate dehydrogenase FAD-binding subunit: glcE (AX767_09515); glycolate dehydrogenase iron-sulfur subunit: glcF (AX767_09510).
Hydrogen peroxide <=> Oxygen. 2 Hydrogen peroxide <=> Oxygen + 2 H2O (R00009, EC 1.11.1.6). Catalysed by catalase: katE (AX767_12440).
Glyoxylate + L-Glutamate <=> 2-Oxoglutarate + Glycine. Glycine + 2-Oxoglutarate <=> Glyoxylate + L-Glutamate (R00372, EC 2.6.1.-). Catalysed by 2-aminoadipate transaminase: AX767_13065, AX767_18695.
Glycine <=> L-Serine. 5,10-Methylenetetrahydrofolate + Glycine + H2O <=> Tetrahydrofolate + L-Serine (R00945, EC 2.1.2.1). Catalysed by glycine hydroxymethyltransferase: glyA (AX767_18085).
Hydroxypyruvate <=> D-Glycerate. D-Glycerate + NAD+ <=> Hydroxypyruvate + NADH + H+ (R01388, EC 1.1.1.81). Catalysed by glyoxylate/hydroxypyruvate/2-ketogluconate reductase: AX767_16755.
Hydroxypyruvate <=> D-Glycerate. D-Glycerate + NADP+ <=> Hydroxypyruvate + NADPH + H+ (R01392, EC 1.1.1.79, 1.1.1.81). Catalysed by glyoxylate/hydroxypyruvate/2-ketogluconate reductase: AX767_16755.
Glycine <=> Ammonia. Glycine + Tetrahydrofolate + NAD+ <=> 5,10-Methylenetetrahydrofolate + Ammonia + CO2 + NADH + H+ (R01221, EC 1.4.1.27). Catalysed by dihydrolipoyl dehydrogenase: AX767_00810, AX767_00865; glycine cleavage system T protein (aminomethyltransferase): gcvT (AX767_01240); glycine cleavage system H protein: AX767_01245.
Demethylmenaquinol <=> Menaquinol. Demethylmenaquinol + S-Adenosyl-L-methionine <=> Menaquinol + S-Adenosyl-L-homocysteine (R09736, EC 2.1.1.163). Catalysed by demethylmenaquinone methyltransferase / 2-methoxy-6-polyprenyl-1,4-benzoquinol methylase: AX767_05105.
D-Fructose 6-phosphate <=> D-Mannose 6-phosphate. D-Mannose 6-phosphate <=> D-Fructose 6-phosphate (R00772, EC 5.3.1.8). Catalysed by mannose-1-phosphate guanylyltransferase / mannose-6-phosphate isomerase: cpsB (AX767_07535), cpsB (AX767_15000).
D-Mannose 1-phosphate <=> GDP-mannose. GTP + D-Mannose 1-phosphate <=> Diphosphate + GDP-mannose (R00885, EC 2.7.7.13). Catalysed by mannose-1-phosphate guanylyltransferase / mannose-6-phosphate isomerase: cpsB.
Uroporphyrinogen III <=> Precorrin 2. 2 S-Adenosyl-L-methionine + Uroporphyrinogen III <=> 2 S-Adenosyl-L-homocysteine + Precorrin 2 (R03194, EC 2.1.1.107). Catalysed by uroporphyrin-III C-methyltransferase: AX767_02525; uroporphyrin-III C-methyltransferase: AX767_14940.
Anthranilate <=> Anthraniloyl-CoA. ATP + Anthranilate + CoA <=> AMP + Diphosphate + Anthraniloyl-CoA (R00982, EC 6.2.1.32). Catalysed by 2-aminobenzoate-CoA ligase: AX767_08055.
Anthraniloyl-CoA <=> 2-Methylquinolin-4-ol. Anthraniloyl-CoA + 2 Malonyl-CoA <=> 2-Methylquinolin-4-ol + 3 CO2 + 3 CoA (R12049, EC 2.3.1.-). Catalysed by acyl carrier protein: AX767_10325, AX767_15080, AX767_19195, AX767_19250.
Indoleglycerol phosphate <=> Indole. Indoleglycerol phosphate <=> Indole + D-Glyceraldehyde 3-phosphate (R02340, EC 4.2.1.20). Catalysed by tryptophan synthase alpha chain: AX767_15195; tryptophan synthase beta chain: AX767_15200.
L-Methionine <=> S-Adenosyl-L-methionine. Orthophosphate + Diphosphate + S-Adenosyl-L-methionine <=> ATP + L-Methionine + H2O (R00177, EC 2.5.1.6). Catalysed by S-adenosylmethionine synthetase: AX767_05705.
2-Dehydropantoate <=> (R)-Pantoate. (R)-Pantoate + NADP+ <=> 2-Dehydropantoate + NADPH + H+ (R02472, EC 1.1.1.169). Catalysed by 2-dehydropantoate 2-reductase: AX767_09435, AX767_17820, AX767_20315.
L-Aspartate <=> beta-Alanine. L-Aspartate <=> beta-Alanine + CO2 (R00489, EC 4.1.1.15). Catalysed by glutamate decarboxylase: AX767_20525.
delta-Carotene <=> alpha-Carotene (R06962, EC 5.5.1.19). Catalysed by lycopene beta-cyclase: AX767_17625.
Prephenate <=> L-Arogenate. Oxaloacetate + L-Arogenate <=> L-Aspartate + Prephenate (R01731, EC 2.6.1.57). Catalysed by aromatic-amino-acid transaminase: AX767_00995.
L-Arogenate <=> L-Phenylalanine. L-Arogenate <=> L-Phenylalanine + H2O + CO2 (R00691, EC 4.2.1.51). Catalysed by chorismate mutase / prephenate dehydratase: AX767_15990.
L-Glutamate + L-Cysteine => gamma-L-Glutamyl-L-cysteine. ATP + L-Glutamate + L-Cysteine <=> ADP + Orthophosphate + gamma-L-Glutamyl-L-cysteine (R00894, EC 6.3.2.2). Catalysed by glutamate---cysteine ligase: AX767_02820, AX767_11905.
trans,trans-Farnesyl diphosphate <=> di-trans,poly-cis-Undecaprenyl diphosphate. trans,trans-Farnesyl diphosphate + 8 Isopentenyl diphosphate <=> di-trans,poly-cis-Undecaprenyl diphosphate + 8 Diphosphate (R06447, EC 2.5.1.31). Catalysed by undecaprenyl diphosphate synthase: AX767_18835.
trans,trans-Farnesyl diphosphate <=> all-trans-Octaprenyl diphosphate. trans,trans-Farnesyl diphosphate + 5 Isopentenyl diphosphate <=> all-trans-Octaprenyl diphosphate + 5 Diphosphate (R09248, EC 2.5.1.90). Catalysed by octaprenyl-diphosphate synthase: AX767_05240.
S-Farnesyl protein <=> Protein C-terminal S-farnesyl-L-cysteine. S-Farnesyl protein + H2O <=> Protein C-terminal S-farnesyl-L-cysteine + Peptide (R09845, EC 3.4.24.84). Catalysed by STE24 endopeptidase: AX767_15565.
Acyl-carrier protein + Malonyl-CoA <=> Malonyl-[acyl-carrier protein]. Malonyl-CoA + Acyl-carrier protein <=> CoA + Malonyl-[acyl-carrier protein] (R01626, EC 2.3.1.39). Catalysed by [acyl-carrier-protein] S-malonyltransferase: AX767_15070.
Acetyl-CoA <=> Malonyl-CoA. ATP + Acetyl-CoA + HCO3- <=> ADP + Orthophosphate + Malonyl-CoA (R00742, EC 6.4.1.2). Catalysed by acetyl-CoA carboxylase, biotin carboxylase subunit: AX767_06780; acetyl-CoA carboxylase carboxyl transferase subunit alpha: AX767_18140; acetyl-CoA carboxylase biotin carboxyl carrier protein: AX767_06785, AX767_07105.
Acetaldehyde <=> Acetate. Acetaldehyde + NAD+ + H2O <=> Acetate + NADH + H+ (R00710, EC 1.2.1.3). Catalysed by aldehyde dehydrogenase (NAD+): AX767_20780.
Acetate <=> Acetyl-CoA. ATP + Acetate + CoA <=> AMP + Diphosphate + Acetyl-CoA (R00235, EC 6.2.1.1). Catalysed by acetyl-CoA synthetase: AX767_18465.
Propanoyl-CoA + Acetyl-CoA <=> 2-Methylacetoacetyl-CoA. Propanoyl-CoA + Acetyl-CoA <=> CoA + 2-Methylacetoacetyl-CoA (R00927, EC 2.3.1.16). Catalysed by acetyl-CoA acyltransferase: AX767_04035, AX767_11980, AX767_20110, AX767_07300.

This pathway is Biosynthesis of secondary metabolites - Variovorax sp. PAMC 28711.
KEGG pathway vaa01110
Class: Pathway map
